Streptomycin biosynthesis in Mycobacterium bovis (strain ATCC BAA-935 / AF2122/97)
Subsystem of Path2Models BMID000000140777, a genome-scale metabolic model of Mycobacterium bovis (strain ATCC BAA-935 / AF2122/97). It holds 8 reactions and 11 genes.
The model assigns no subsystems; reactions are grouped by the KEGG pathway of their KEGG reaction, so a group may be only a fragment of its pathway. Arrows are two-way because the pipeline did not curate directions.

- H(+) + beta-D-glucose 6-phosphate(2-) + ADP ⇌ ATP + D-glucopyranose in the intracellular. ATP:D-glucose 6-phosphotransferase (EC 2.7.1.1, 2.7.1.2), encoded by Mb0669. KEGG R00299.
- beta-D-glucose 6-phosphate(2-) ⇌ 1D-myo-inositol 3-phosphate(2-) in the intracellular. 1D-myo-inositol-3-phosphate lyase (isomerizing) (EC 5.5.1.4), encoded by Mb0047c. KEGG R07324.
- H2O + 1D-myo-inositol 3-phosphate(2-) ⇌ myo-inositol + phosphate in the intracellular. 1D-myo-Inositol 3-phosphate phosphohydrolase (EC 3.1.3.25), encoded by Mb1630 or Mb2720c. KEGG R01187.
- H(+) + dTDP-4-dehydro-6-deoxy-L-mannose(2-) + NADPH ⇌ NADP(+) + dTDP-6-deoxy-beta-L-mannose in the intracellular. dTDP-6-deoxy-L-talose:NADP+ 4-oxidoreductase (EC 1.1.1.133, 1.1.1.134), encoded by Mb3294c. KEGG R02776, R02777.
- dTDP-4-dehydro-6-deoxy-L-mannose(2-) ⇌ dTDP-4-dehydro-6-deoxy-alpha-D-glucose in the intracellular. dTDP-4-dehydro-6-deoxy-D-glucose 3,5-epimerase (EC 5.1.3.13), encoded by Mb3494. KEGG R06514.
- H2O + dTDP-4-dehydro-6-deoxy-alpha-D-glucose ⇌ dTDP-alpha-D-glucose in the intracellular. dTDPglucose 4,6-hydro-lyase (EC 4.2.1.46), encoded by Mb3493 or Mb3497c or Mb3813. KEGG R06513.
- H(+) + diphosphate(3-) + dTDP-alpha-D-glucose ⇌ H(+) + dTTP(3-) + alpha-D-glucose 1-phosphate(2-) in the intracellular. dTTP:alpha-D-glucose-1-phosphate thymidylyltransferase (EC 2.7.7.24, 2.7.7.33), encoded by Mb0341. KEGG R02328.
- beta-D-glucose 6-phosphate(2-) ⇌ alpha-D-glucose 1-phosphate(2-) in the intracellular. alpha-D-Glucose 1-phosphate 1,6-phosphomutase (EC 5.4.2.2, 5.4.2.5), encoded by Mb3095c. KEGG R08639.

Genes: Mb0669, Mb1630, Mb2720c, Mb0047c, Mb3294c, Mb3494, Mb3493, Mb3497c, Mb3813, Mb0341, Mb3095c